One subsystem of KBase model GCF_000010525.1, a genome-scale metabolic model of Azorhizobium caulinodans ORS 571: 11 reactions and 11 genes.
The model file names no subsystems; reactions are grouped by the subsystem or pathway that their identifiers have in BiGG, VMH, KEGG or MetaCyc, so a group may be only a fragment of its pathway.

- CoA + apo-ACP ⇌ Adenosine 3-5-bisphosphate + ACP in the cytosol. CoA:apo-[acyl-carrier-protein] pantetheinephosphotransferase (EC 2.7.8.-, 2.7.8.7), encoded by AZC_RS10375.
- ATP + PAN ⇌ ADP + H+ + 4-phosphopantothenate in the cytosol. ATP:pantothenate 4'-phosphotransferase (EC 2.7.1.33), encoded by AZC_RS23050.
- CTP + L-Cysteine + 4-phosphopantothenate → PPi + CMP + 2 H+ + (R)-4'-Phosphopantothenoyl-L-cysteine in the cytosol. (R)-4'-Phosphopantothenate:L-cysteine ligase (EC 6.3.2.5), encoded by AZC_RS20075.
- H+ + (R)-4'-Phosphopantothenoyl-L-cysteine → CO2 + Phosphopantetheine in the cytosol. N-[(R)-4'-Phosphopantothenoyl]-L-cysteine carboxy-lyase (EC 4.1.1.36), encoded by AZC_RS20075.
- ATP + Phosphopantetheine ⇌ PPi + Dephospho-CoA in the cytosol. ATP:pantetheine-4'-phosphate adenylyltransferase (EC 2.7.7.3), encoded by AZC_RS12035.
- ATP + Dephospho-CoA → ADP + CoA + H+ in the cytosol. ATP:dephospho-CoA 3'-phosphotransferase (EC 2.7.1.24), encoded by AZC_RS00025.
- ATP + L-Cysteine + 4-phosphopantothenate → PPi + AMP + 2 H+ + (R)-4'-Phosphopantothenoyl-L-cysteine in the cytosol. (R)-4'-Phosphopantothenate:L-cysteine ligase (EC 6.3.2.5, 6.3.2.51), encoded by AZC_RS20075.
- NADP + Pantoate ⇌ NADPH + H+ + 2-Dehydropantoate in the cytosol. (R)-Pantoate:NADP+ 2-oxidoreductase (EC 1.1.1.169), encoded by AZC_RS12290 or AZC_RS02355.
- H2O + 3-Methyl-2-oxobutanoate + 5-10-Methylenetetrahydrofolate ⇌ Tetrahydrofolate + 2-Dehydropantoate in the cytosol. 5,10-Methylenetetrahydrofolate:3-methyl-2-oxobutanoate hydroxymethyltransferase (EC 2.1.2.11), encoded by AZC_RS22210.
- NADPH + H+ + ALCTT ⇌ NADP + 2,3-Dihydroxy-isovalerate in the cytosol. 2,3-Dihydroxy-3-methylbutanoate:NADP+ oxidoreductase (isomerizing) (EC 1.1.1.86), encoded by AZC_RS12290.
- 2,3-Dihydroxy-isovalerate → H2O + 3-Methyl-2-oxobutanoate in the cytosol. 2,3-Dihydroxy-3-methylbutanoate hydro-lyase (EC 4.2.1.9), encoded by AZC_RS18155 and AZC_RS13675 and AZC_RS07250.

Genes: AZC_RS20075, AZC_RS18155, AZC_RS13675, AZC_RS07250, AZC_RS00025, AZC_RS12035, AZC_RS10375, AZC_RS23050, AZC_RS12290, AZC_RS02355, AZC_RS22210

Subsystem: Pantothenate and CoA biosynthesis